1,3-propanediol biosynthesis (engineered) in Fusobacterium periodonticum
Subsystem of Generated by homology with MetaCyc database (JunGeng/Microbiota-D3), a genome-scale metabolic model of Fusobacterium periodonticum. It holds 3 reactions and 3 genes.

1. glucokinase;alpha-D-glucopyranose 6-kinase;ATP:D-glucose 6-phosphotransferase;hexokinase (GLUCOKIN-RXN), EC 2.7.1.1, 2.7.1.2
   ATP + D-Glucose => ADP + D-glucose-6-phosphate + H+  (system)
   Genes: WP_008793744.1

2. phosphohexose isomerase;phosphoglucose isomerase;glucose-6-phosphate isomerase;Glucose-6-phosphate isomerase;glucose 6-phosphate isomerase (PGLUCISOM-RXN), EC 5.3.1.9
   D-glucose-6-phosphate <=> beta-D-fructofuranose 6-phosphate  (system)
   Genes: WP_008793896.1

3. 6-phosphofructokinase;6-phosphofructose kinase (6PFRUCTPHOS-RXN), EC 2.7.1.11
   ATP + beta-D-fructofuranose 6-phosphate => ADP + beta-D-fructose 1,6-bisphosphate + H+  (system)
   Genes: WP_008794465.1